One subsystem of 1095772.3 (emmamglass/ProbioticsAndWomensHealth), a genome-scale metabolic model of Timonella senegalensis JC301: 79 reactions and 87 genes.
The model file names no subsystems; reactions are grouped by the subsystem or pathway that their identifiers have in BiGG, VMH, KEGG or MetaCyc, so a group may be only a fragment of its pathway.
The model names genes by KEGG entries, such as jde:Jden_1364. These are probably homologs, not this organism's own genes.

reaction | equation | compartment | EC | gene rule | PMID
Diphosphate 5-Phospho-Alpha-D-Ribosyltransferase | Guanine + PRPP -> GMP + PPi + H+ | cytosol | 2.4.2.22, 2.4.2.7, 2.4.2.8 | jde:Jden_1364 or syf:Synpcc7942_2454 or cgra:CGRAC_1023 or ske:Sked_32100 | -
Guanylate Kinase | ATP + H+ + GMP <-> GDP + ADP | cytosol | 2.7.4.8 | jde:Jden_1318 or plak:A1s21155_03550 | -
5'-AMP nucleotidase | H2O + GMP <-> Phosphate + Guanosine | cytosol | 3.1.3.5 | pms:KNP414_06326 or bih:BIP78_1623 or jde:Jden_0697 or elm:ELI_2095 | -
1-(5'-Phosphoribosyl)-5-Amino-4-Imidazolecarboxamide:Pyrophosphate Phosphoribosyltransferase | 5-Amino-4-imidazolecarboxyamide + PRPP -> AICAR + PPi + H+ | cytosol | 2.4.2.7 | jde:Jden_1364 or syf:Synpcc7942_2454 | -
6-N-(1,2-Dicarboxyethyl)Amp Amp-Lyase | SAICAR <-> Fumarate + AICAR | cytosol | 4.3.2.2 | oek:FFI11_002120 or splu:LK06_002835 | -
6-N-(1,2-dicarboxyethyl)AMP AMP-lyase | Adenylosuccinate <-> AMP + Fumarate | cytosol | 4.3.2.2 | oek:FFI11_002120 or splu:LK06_002835 | -
10-Formyltetrahydrofolate:5'-phosphoribosyl-5-amino-4- | 10-Formyltetrahydrofolate + AICAR <-> FAICAR + Tetrahydrofolate | cytosol | 2.1.2.3 | celz:E5225_04910 | -
Phosphoribosylglycinamide Formyltransferase | 10-Formyltetrahydrofolate + GAR <-> H+ + Tetrahydrofolate + N-Formyl-GAR | cytosol | 2.1.2.2 | ske:Sked_28120 | -
Phosphoribosylformylglycinamidine Synthase | N-Formyl-GAR + H2O + ATP + L-Glutamine -> 5'-Phosphoribosylformylglycinamidine + ADP + Phosphate + L-Glutamate + H+ | cytosol | 6.3.5.3 | opr:Ocepr_0685 or taci:TDSAC_1210 | -
Phosphoribosylformylglycinamidine Cyclo-Ligase | ATP + 5'-Phosphoribosylformylglycinamidine <-> AIR + ADP + Phosphate + H+ | cytosol | 6.3.3.1 | ske:Sked_34080 | -
5-Amino-1-(5-Phospho-D-Ribosyl)Imidazole:Carbon-Dioxide Ligase (Adp-Forming) | ATP + H2CO3 + AIR -> 5-phosphoribosyl-5-carboxyaminoimidazole + ADP + Phosphate + 2 H+ | cytosol | 6.3.4.18 | ske:Sked_08540 | -
1-(5-Phospho-D-ribosyl)-5-amino-4-imidazolecarboxylate carboxy-lyase | 5'-Phosphoribosyl-4-carboxy-5-aminoimidazole + H+ <-> CO2 + AIR | cytosol | 4.1.1.21 | - | -
IMP 1,2-hydrolase (decyclizing) | FAICAR -> H2O + IMP | cytosol | 2.1.2.3, 3.5.4.10 | celz:E5225_04910 | -
5'-AMP nucleotidase | IMP + H2O <-> Inosine + Phosphate | cytosol | 3.1.3.5, 3.1.3.99 | pms:KNP414_06326 or bih:BIP78_1623 or jde:Jden_0697 or elm:ELI_2095 | -
Adenosine Deaminase | H2O + H+ + Adenosine <-> NH3 + Inosine | cytosol | 3.5.4.4 | cez:CBP52_09715 or ske:Sked_25670 | -
IMP dehydrogenase | H2O + NAD + IMP <-> NADH + H+ + XMP | cytosol | 1.1.1.205 | sanw:G7063_08445 or xce:Xcel_0687 or jde:Jden_0638 or salr:FQU85_10480 or oek:FFI11_008905 | -
Gmp Synthetase | ATP + NH3 + XMP -> PPi + AMP + 3 H+ + GMP | cytosol | 6.3.4.1, 6.3.5.2 | jde:Jden_0650 | -
GMP synthase | H2O + ATP + L-Glutamine + XMP -> PPi + AMP + L-Glutamate + 3 H+ + GMP | cytosol | 6.3.5.2 | jde:Jden_0650 | -
Xanthosine 5'-Phosphate Phosphohydrolase | H2O + XMP -> Xanthosine + Phosphate | cytosol | 3.1.3.5 | pms:KNP414_06326 or bih:BIP78_1623 or jde:Jden_0697 or elm:ELI_2095 | -
ADENYLOSUCCINATE-SYNTHASE-RXN | GTP + L-Aspartate + IMP -> Phosphate + GDP + 2 H+ + Adenylosuccinate | cytosol | 6.3.4.4 | jde:Jden_2416 | -
3.6.4.9-RXN | H2O + ATP -> ADP + Phosphate + H+ | cytosol | 3.6.1.15, 3.6.1.3, 3.6.1.5 | bri:FDF13_03760 or mana:MAMMFC1_02834 or cap:CLDAP_36590 or aaxa:NCTC10138_00241 or cceu:CBR64_09650 or pzh:CX676_18550 or pig:EGT29_11625 or cfm:BJL90_02685 or cthd:CDO33_11130 or saf:SULAZ_1426 | -
Sulfate Adenylyltransferase | APS + PPi -> Sulfate + ATP | cytosol | 2.7.7.4 | met:M446_5479 or lxl:KDY119_00916 or hoe:IMCC20628_04704 or trb:HB776_07385 or xce:Xcel_0715 or pmob:HG718_01310 or bbt:BBta_6984 or ndk:I601_1780 or cceu:CBR64_13970 | -
Amp Phosphoribohydrolase | H2O + AMP <-> alpha-D-Ribose 5-phosphate + Adenine | cytosol | 3.2.2.4 | acx:Achr_21720 or pmul:DR93_1255 | -
ADENPRIBOSYLTRAN-RXN | PRPP + Adenine -> PPi + AMP + H+ | cytosol | 2.4.2.7, 2.4.2.8 | jde:Jden_1364 or syf:Synpcc7942_2454 or ske:Sked_32100 | -
Purine Nucleoside Phosphorylase | Phosphate + Adenosine <-> Adenine + Ribose 1-phosphate | cytosol | 2.4.2.1 | ske:Sked_25580 | -
Deoxyadenosine:orthophosphate ribosyltransferase | Adenine + deoxyribose-1-phosphate -> Phosphate + Deoxyadenosine | cytosol | 2.4.2.1 | ske:Sked_25580 | -
Deoxyadenosine Aminohydrolase | H2O + H+ + Deoxyadenosine <-> Deoxyinosine + NH3 | cytosol | 3.5.4.4 | cez:CBP52_09715 or ske:Sked_25670 | -
Adenine aminohydrolase | H2O + H+ + Adenine <-> NH3 + HYXN | cytosol | 3.5.4.2 | ske:Sked_12620 | -
Hypoxanthine Phosphoribosyltransferase | HYXN + PRPP -> PPi + H+ + IMP | cytosol | 2.4.2.8 | ske:Sked_32100 | -
Inosine:Phosphate Alpha-D-Ribosyltransferase | HYXN + Ribose 1-phosphate -> Phosphate + Inosine | cytosol | 2.4.2.1, 2.4.2.15 | ske:Sked_25580 | -
Deoxyinosine:orthophosphate ribosyltransferase | HYXN + deoxyribose-1-phosphate -> Phosphate + Deoxyinosine | cytosol | 2.4.2.1, 2.4.2.4 | ske:Sked_25580 | -
Xanthosine:Orthophosphate Ribosyltransferase | XAN + Ribose 1-phosphate -> Phosphate + Xanthosine | cytosol | 2.4.2.-, 2.4.2.1 | ske:Sked_25580 | -
Purine Nucleoside Phosphorylase | Guanine + Ribose 1-phosphate -> Phosphate + Guanosine | cytosol | 2.4.2.1, 2.4.2.15 | ske:Sked_25580 | -
P1,P4-Bis(5'-nucleosyl)-tetraphosphate nucleotidohydrolase | XppppX + H2O -> XMP + XTP + H+ | cytosol | 3.6.1.17 | pcl:Pcal_0237 or capr:EQM14_14620 | -
XTP pyrophosphohydrolase | XTP + H2O -> PPi + 2 H+ + XMP | cytosol | 3.6.1.-, 3.6.1.19, 3.6.1.66 | ske:Sked_25050 or jde:Jden_1925 | -
Bis(5'-Nucleosyl)-Tetraphosphatase (Asymmetrical) | GppppG + H2O -> GTP + H+ + GMP | cytosol | 3.6.1.17 | pcl:Pcal_0237 or capr:EQM14_14620 | -
Adenylate Cyclase, Nucleus | ATP -> cAMP + PPi + H+ | cytosol | 4.6.1.1 | fri:FraEuI1c_6737 or jde:Jden_1579 or mtun:MTUNDRAET4_3141 or aba:Acid345_2395 or ter:Tery_3412 or emx:FKV68_21460 or bof:FQV39_14950 or jde:Jden_0852 or cap:CLDAP_05270 | -
Adenosine 3',5'-Phosphate 5'-Nucleotidohydrolase, Nucleus | H2O + cAMP -> AMP + H+ | cytosol | 3.1.4.17, 3.1.4.53 | bos:BSY19_4380 or ccoh:SAMEA4530647_0482 or rfs:C1I64_15250 | -
Guanylate Cyclase, Nucleus | GTP -> cGMP + PPi + H+ | cytosol | 4.6.1.1, 4.6.1.2 | fri:FraEuI1c_6737 or jde:Jden_1579 or mtun:MTUNDRAET4_3141 or aba:Acid345_2395 or ter:Tery_3412 or emx:FKV68_21460 or bof:FQV39_14950 or jde:Jden_0852 or cap:CLDAP_05270 | -
APS:ATP adenylyltransferase | ATP + APS -> Sulfate + H+ + AppppA | cytosol | 2.7.7.53 | jde:Jden_1377 or suli:C1J05_04215 | -
P1,P4-Bis(5'-Adenosyl)-Tetraphosphate Adenylohydrolase | AppppA + H2O <-> ATP + AMP + H+ | cytosol | 3.6.1.17, 3.6.1.61 | pcl:Pcal_0237 or capr:EQM14_14620 or tco:Theco_2395 | -
ADP:ATP adenylyltransferase | ATP + ADP -> Phosphate + H+ + AppppA | cytosol | 2.7.7.53 | jde:Jden_1377 or suli:C1J05_04215 | -
2',3'-Cyclic GMP 3'-nucleotidohydrolase | 2',3'-Cyclic GMP + H2O <-> Gp + H+ | cytosol | 3.1.4.16 | pms:KNP414_06326 | -
3'-nucleotidase (GMP) | H2O + Gp -> Guanosine + Phosphate | cytosol | 3.1.3.6 | pms:KNP414_06326 | -
2',3'-Cyclic AMP 3'-nucleotidohydrolase | 2',3'-Cyclic AMP + H2O <-> 3'-AMP + H+ | cytosol | 3.1.4.16 | pms:KNP414_06326 | -
3'-Adenosine monophosphate phosphohydrolase | H2O + 3'-AMP -> Phosphate + Adenosine | cytosol | 3.1.3.6 | pms:KNP414_06326 | -
5'-Nucleotidase | H2O + AMP -> Adenosine + Phosphate | cytosol | 3.1.3.5 | pms:KNP414_06326 or bih:BIP78_1623 or jde:Jden_0697 or elm:ELI_2095 | -
2'-Deoxyadenosine 5'-monophosphate phosphohydrolase | dAMP + H2O -> Deoxyadenosine + Phosphate | cytosol | 3.1.3.5 | pms:KNP414_06326 or bih:BIP78_1623 or jde:Jden_0697 or elm:ELI_2095 | -
Adenylylsulfate Kinase | ATP + APS <-> 3-phosphoadenylylsulfate + ADP + H+ | cytosol | 2.7.1.25 | hoe:IMCC20628_04704 or trb:HB776_07385 or pmob:HG718_01310 or bbt:BBta_6984 | -
2'-Deoxyguanosine 5'-diphosphate:oxidized-thioredoxin | GDP + trdrd <-> H2O + dGDP + trdox | cytosol | 1.17.4.1 | jde:Jden_1751 or jpo:G7058_09485 or lip:LI0476 or cceu:CBR64_01825 | -
Dgmp Phosphotransferase | dGMP + ATP + H+ <-> dGDP + ADP | cytosol | 2.7.4.12, 2.7.4.8 | jde:Jden_1318 or plak:A1s21155_03550 | -
Dgdp Phosphotransferase | ATP + dGDP <-> ADP + dGTP | cytosol | 2.7.4.6 | kra:Krad_3490 | -
2'-Deoxyguanosine 5'-triphosphate diphosphohydrolase | H2O + dGTP -> PPi + 2 H+ + dGMP | cytosol | 3.6.1.-, 3.6.1.19 | ske:Sked_25050 or jde:Jden_1925 | -
2'-Deoxyguanosine 5'-monophosphate phosphohydrolase | H2O + dGMP -> Deoxyguanosine + Phosphate | cytosol | 3.1.3.5 | pms:KNP414_06326 or bih:BIP78_1623 or jde:Jden_0697 or elm:ELI_2095 | -
dGTP triphosphohydrolase | H2O + dGTP <-> Triphosphate + Deoxyguanosine + H+ | cytosol | 3.1.5.1 | jde:Jden_1523 | -
dATP:pyruvate O2-phosphotransferase | Phosphoenolpyruvate + H+ + dGDP <-> Pyruvate + dGTP | cytosol | 2.7.1.40 | jde:Jden_1221 | -
GTP:pyruvate 2-O-phosphotransferase | GDP + Phosphoenolpyruvate + H+ <-> Pyruvate + GTP | cytosol | 2.7.1.40 | jde:Jden_1221 | -
dATP:pyruvate 2-O-phosphotransferase | Phosphoenolpyruvate + H+ + dADP <-> Pyruvate + dATP | cytosol | 2.7.1.40 | jde:Jden_1221 | -
Dadp Phosphotransferase | ATP + dADP <-> ADP + dATP | cytosol | 2.7.4.6 | kra:Krad_3490 | -
2'-Deoxyadenosine 5'-diphosphate:oxidized-thioredoxin | ADP + trdrd <-> H2O + dADP + trdox | cytosol | 1.17.4.1 | jde:Jden_1751 or jpo:G7058_09485 or lip:LI0476 or cceu:CBR64_01825 | -
Atp:Damp Phosphotransferase | ATP + H+ + dAMP <-> ADP + dADP | cytosol | 2.7.4.11, 2.7.4.3 | jde:Jden_0608 | -
GTP diphosphohydrolase (diphosphate-forming) | H2O + GTP -> PPi + 2 H+ + GMP | cytosol | 3.6.1.19, 3.6.1.8 | ske:Sked_25050 or jde:Jden_1925 | -
Gtp Diphosphokinase | ATP + GTP <-> Guanosine 5'-triphosphate,3'-diphosphate + AMP + 2 H+ | cytosol | 2.7.6.5 | jde:Jden_1363 or xce:Xcel_2232 | -
Guanosine-5'-Triphosphate,3'-Diphosphate Pyrophosphatase | H2O + Guanosine 5'-triphosphate,3'-diphosphate -> Phosphate + H+ + Guanosine 3',5'-bis(diphosphate) | cytosol | 3.6.1.11, 3.6.1.40 | jde:Jden_1920 or cig:E7741_11400 | -
Guanosine-3',5'-bis(diphosphate) 3'-pyrophosphohydrolase | Guanosine 3',5'-bis(diphosphate) + H2O -> PPi + GDP | cytosol | 3.1.7.2 | jde:Jden_1363 | -
Adp-Ribose Pyrophosphatase | ADPribose + H2O -> AMP + 2 H+ + ribose-5-phosphate | cytosol | 3.6.1.-, 3.6.1.13, 3.6.1.21 | sva:SVA_0783 | -
Phosphoribosylaminoimidazole-Succinocarboxamide Synthetase | 5'-Phosphoribosyl-4-carboxy-5-aminoimidazole + ATP + L-Aspartate -> ADP + Phosphate + 2 H+ + SAICAR | cytosol | 6.3.2.6 | jde:Jden_2412 or pra:PALO_01055 | -
5-carboxyamino-1-(5-phospho-D-ribosyl)imidazole carboxymutase | 5'-Phosphoribosyl-4-carboxy-5-aminoimidazole -> 5-phosphoribosyl-5-carboxyaminoimidazole + H+ | cytosol | 5.4.99.18 | arn:CGK93_06880 | -
Xmp:Pyrophosphate Phosphoribosyltransferase | XAN + PRPP -> PPi + H+ + XMP | cytosol | 2.4.2.22, 2.4.2.8 | cgra:CGRAC_1023 or ske:Sked_32100 | -
Glutamine Ribosylpyrophosphate 5-Phosphate Amidotransferase | H2O + L-Glutamine + PRPP -> 5-Phosphoribosylamine + PPi + L-Glutamate + H+ | cytosol | 2.4.2.14 | sanw:G7063_13380 | -
Phosphoribosylglycinamide Synthetase | ATP + Glycine + 5-Phosphoribosylamine -> GAR + ADP + Phosphate + H+ | cytosol | 6.3.4.13 | oek:FFI11_005890 | -
ATP:IDP phosphotransferase | ATP + IDP <-> ADP + ITP | cytosol | 2.7.4.6 | kra:Krad_3490 | -
Inosine 5'-triphosphate pyrophosphohydrolase | H2O + ITP -> PPi + 2 H+ + IMP | cytosol | 3.6.1.-, 3.6.1.19, 3.6.1.8 | ske:Sked_25050 or jde:Jden_1925 | -
ATP:ADP phosphatransferase | -> | several | - | kra:Krad_3490 | - Closed in the default model.
Gdp Phosphotransferase | ATP + GDP <-> ADP + GTP | cytosol | 2.7.4.6 | kra:Krad_3490 | -
Atp:Didp Phosphotransferase | dIDP + ATP <-> dITP + ADP | cytosol | 2.7.4.6 | kra:Krad_3490 | -
2'-Deoxyinosine-5'-triphosphate pyrophosphohydrolase | dITP + H2O -> dIMP + PPi + 2 H+ | cytosol | 3.6.1.-, 3.6.1.19 | ske:Sked_25050 or jde:Jden_1925 | -
Deoxyguanosine:orthophosphate ribosyltransferase | deoxyribose-1-phosphate + Guanine -> Phosphate + Deoxyguanosine | cytosol | 2.4.2.1, 2.4.2.4 | ske:Sked_25580 | -
Adenylokinase | ATP + AMP + H+ <-> 2 ADP | cytosol | 2.7.4.3 | jde:Jden_0608 | -

Subsystem: Purine metabolism